Generated by homology with MetaCyc database (JunGeng/Microbiota-D3): mixed acid fermentation
Organism: Lachnospiraceae bacterium
8 reactions and 10 genes.

reaction | equation | compartment | EC | gene rule | PMID
fumarase;fumarate hydratase;fumarase C;fumarase A;fumarase B | (S)-malate <-> fumarate + H2O | system | 4.2.1.2 | WP_009256244.1 | -
citrate synthase | acetyl-CoA + oxaloacetate + H2O -> citrate + coenzyme A + H+ | system | 2.3.3.16, 2.3.3.1 | WP_009252287.1 | -
acetate kinase | acetate + ATP <-> acetyl phosphate + ADP | system | 2.7.2.1 | WP_009256030.1 or WP_009256456.1 | -
phosphate acetyltransferase;phosphotransacetylase | acetyl-CoA + phosphate <-> acetyl phosphate + coenzyme A | system | 2.3.1.8 | WP_009256457.1 or WP_025483877.1 | -
isocitrate dehydrogenase;NADP-dependent isocitrate dehydrogenase;NADP+-dependent isocitrate dehydrogenase | NADP+ + D-threo-isocitrate <-> 2-oxoglutarate + CO2 + NADPH | system | 1.1.1.42 | WP_009252842.1 | -
pyruvate formate-lyase;pyruvate formate lyase | acetyl-CoA + formate <-> coenzyme A + pyruvate | system | 2.3.1.54 | WP_009251948.1 | -
D-lactate dehydrogenase | NADH + H+ + pyruvate -> (R)-lactate + NAD+ | system | 1.1.1.28 | WP_009254793.1 | -
pyruvate kinase | ADP + phosphoenolpyruvate + H+ -> ATP + pyruvate | system | 2.7.1.40 | WP_009254865.1 | -

Genes: WP_009256244.1, WP_009254793.1, WP_009252287.1, WP_009256030.1, WP_009256456.1, WP_009252842.1, WP_009251948.1, WP_009256457.1, WP_025483877.1, WP_009254865.1